One subsystem of Planktothrix_agardhii_NIVA-CYA_34_net_KBase_model (jackmeersman/ComputationalBiologyResearch), a genome-scale metabolic model of Planktothrix agardhii: 3 reactions and 4 genes.
The model file names no subsystems; reactions are grouped by the subsystem or pathway that their identifiers have in BiGG, VMH, KEGG or MetaCyc, so a group may be only a fragment of its pathway.

1. ATP:acetate phosphotransferase, EC 2.7.2.1, 2.7.2.15
   ATP + Acetate <-> ADP + Acetylphosphate  (cytosol_0)
   Genes: kb|g.215695.CDS.2191

2. acetyl CoA phosphate acetyltransferase, EC 2.3.1.8
   Phosphate + Acetyl-CoA <-> CoA + Acetylphosphate  (cytosol_0)
   Genes: kb|g.215695.CDS.3654

3. L-arginine:taurine amidinotransferase, EC 2.1.4.1
   L-Arginine + Taurine <-> Ornithine + Taurocyamine  (cytosol_0)
   Genes: kb|g.215695.CDS.2265 or kb|g.215695.CDS.3331

Genes: kb|g.215695.CDS.2191, kb|g.215695.CDS.2265, kb|g.215695.CDS.3331, kb|g.215695.CDS.3654

Subsystem: Taurine and hypotaurine metabolism